# Cardiolipin Biosynthesis CL(i-12:0/i-12:0/a-15:0/i-18:0)[rac] (SMP0376111)

Organism: Homo sapiens
Category: Metabolite Pathway / Metabolic

## Summary
Cardiolipin (CL) is an important component of the inner mitochondrial membrane where it constitutes about 20% of the total lipid composition. It is essential for the optimal function of numerous enzymes that are involved in mitochondrial energy metabolism (Wikipedia). Cardiolipin biosynthesis occurs mainly in the mitochondria, but there also exists an alternative synthesis route for CDP-diacylglycerol that takes place in the endoplasmic reticulum. This second route may supplement this pathway. All membrane-localized enzymes are coloured dark green in the image. First, dihydroxyacetone phosphate (or glycerone phosphate) from glycolysis is used by the cytosolic enzyme glycerol-3-phosphate dehydrogenase [NAD(+)] to synthesize sn-glycerol 3-phosphate. Second, the mitochondrial outer membrane enzyme glycerol-3-phosphate acyltransferase esterifies an acyl-group to the sn-1 position of sn-glycerol 3-phosphate to form 1-acyl-sn-glycerol 3-phosphate (lysophosphatidic acid or LPA). Third, the enzyme 1-acyl-sn-glycerol-3-phosphate acyltransferase converts LPA into phosphatidic acid (PA or 1,2-diacyl-sn-glycerol 3-phosphate) by esterifying an acyl-group to the sn-2 position of the glycerol backbone. PA is then transferred to the inner mitochondrial membrane to continue cardiolipin synthesis. Fourth, magnesium-dependent phosphatidate cytidylyltransferase catalyzes the conversion of PA into CDP-diacylglycerol. Fifth, CDP-diacylglycerol--glycerol-3-phosphate 3-phosphatidyltransferase synthesizes phosphatidylglycerophosphate (PGP). Sixth, phosphatidylglycerophosphatase and protein-tyrosine phosphatase dephosphorylates PGP to form phosphatidylglycerol (PG). Last, cardiolipin synthase catalyzes the synthesis of cardiolipin by transferring a phosphatidyl group from a second CDP-diacylglycerol to PG. It requires a divalent metal cation cofactor.

## Reactions among these elements
1. Dihydroxyacetone phosphate + NADH => Glycerol 3-phosphate + NAD; catalysed by Glycerol-3-phosphate dehydrogenase [NAD(+)], cytoplasmic (GPD1)
2. Isododecanoyl-CoA + Glycerol 3-phosphate => Coenzyme A + LysoPA(i-12:0/0:0); catalysed by Glycerol-3-phosphate acyltransferase (GPAM)
3. LysoPA(i-12:0/0:0) + Isododecanoyl-CoA => PA(i-12:0/i-12:0) + Coenzyme A; catalysed by 1-Acyl-sn-glycerol-3-phosphate acyltransferase epsilon (AGPAT5)
4. Cytidine triphosphate + PA(i-12:0/i-12:0) => Pyrophosphate + CDP-DG(i-12:0/i-12:0); catalysed by Phosphatidate cytidylyltransferase 2 (CDS2)
5. CDP-DG(i-12:0/i-12:0) + Glycerol 3-phosphate => PGP(i-12:0/i-12:0) + Cytidine monophosphate; catalysed by CDP-diacylglycerol--glycerol-3-phosphate 3-phosphatidyltransferase, mitochondrial (PGS1)

## Proteins
Glycerol-3-phosphate dehydrogenase [NAD(+)], cytoplasmic (GPD1, P21695); 1-Acyl-sn-glycerol-3-phosphate acyltransferase epsilon (AGPAT5, Q9NUQ2); Phosphatidate cytidylyltransferase 2 (CDS2, O95674); CDP-diacylglycerol--glycerol-3-phosphate 3-phosphatidyltransferase, mitochondrial (PGS1, Q32NB8); Phosphatidylglycerophosphatase and protein-tyrosine phosphatase 1 (PTPMT1, Q8WUK0); Cardiolipin synthase (CRLS1, Q9UJA2); Glycerol-3-phosphate acyltransferase

## Genes in the diagram
GPAM

## Metabolites
CDP-DG(a-15:0/i-18:0); CDP-DG(i-12:0/i-12:0); Coenzyme A; Cytidine monophosphate; Cytidine triphosphate; Dihydroxyacetone phosphate; Glycerol 3-phosphate; Hydrogen Ion; Isododecanoyl-CoA; LysoPA(i-12:0/0:0); NAD; NADH; PA(i-12:0/i-12:0); PG(16:0/16:0); PGP(i-12:0/i-12:0); Phosphate; Pyrophosphate; Water

## References
PMID 16678169, PMID 21173190, PMID 22409430, PMID 16460752, PMID 24549054, PMID 7772607, PMID 14702039, PMID 17974005